SRR9219980.asm1 (Gibbons-Lab/2021_microbiome_course_data): Alternate Carbon and Nitrogen source, D Amino acids Metabolism
Organism: an organism or community that the file does not name
3 reactions and 1 gene.
The model file names no subsystems; reactions are grouped by the subsystem or pathway that their identifiers have in BiGG, VMH, KEGG or MetaCyc, so a group may be only a fragment of its pathway.

reaction | equation | compartment | EC | gene rule | PMID
DLCYSR: Cysteine racemase | L-Cysteine <-> D-Cysteine | cytosol | - | k141_54_44 | -
DLMETR: Methionine racemase | L-Methionine <-> D-Methionine | cytosol | - | k141_54_44 | -
DAAD4: D Amino acid dehydrogenase  D met | FAD + H2O + D-Methionine -> 2-keto-4-methylthiobutyrate + FADH2 + Ammonium | cytosol | - | - | -